One subsystem of Swainston2016 - Reconstruction of human metabolic network (Recon 2.2) (WalhoutLab/eFPA), a genome-scale metabolic model of an organism or community that the file does not name: 24 reactions and 4 genes.

reaction | equation | compartment | EC | gene rule | PMID
RE2327 | alpha-tocopheryl hydroquinone + coenzyme Q10 ⇌ alpha-tocopheryl quinone + ubiquinol-10 | cytoplasm | - | - | -
RE2373 | 8alpha-hydroxytocopherone ⇌ alpha-tocopheryl quinone | cytoplasm | - | - | -
RE2375 | 7,8-epoxy-8alpha-hydroperoxytocopherone + H2O → 5,6-epoxy-alpha-tocopheryl quinone + hydrogen peroxide | cytoplasm | - | - | -
RE2377 | 4alpha,5-epoxy-8alpha-hydroperoxytocopherone + H2O → 2,3-epoxy-alpha-tocopheryl quinone + hydrogen peroxide | cytoplasm | - | - | -
RE2382 | H+ + NADPH(4-) + dioxygen + gamma-tocopherol → 13-hydroxy-gama-tocopherol + H2O + NADP(3-) | cytoplasm | 1.14.13.30 | - | -
RE2398 | 13-hydroxy-gama-tocopherol + H+ + 2 NADPH(4-) + 2 dioxygen → 13-carboxy-gama-tocopherol + 3 H2O + 2 NADP(3-) | cytoplasm | 1.14.13.30 | - | -
RE2382 | gamma-tocopherol + H+ + NADPH(4-) + dioxygen → 13-hydroxy-gama-tocopherol + H2O + NADP(3-) | endoplasmic reticulum | 1.14.13.30 | (HGNC:2615 and HGNC:9208) or (HGNC:2646 and HGNC:9208) or (HGNC:26820 and HGNC:9208) | -
RE2398 | 13-hydroxy-gama-tocopherol + H+ + 2 NADPH(4-) + 2 dioxygen → 13-carboxy-gama-tocopherol + 3 H2O + 2 NADP(3-) | endoplasmic reticulum | 1.14.13.30 | (HGNC:2615 and HGNC:9208) or (HGNC:2646 and HGNC:9208) or (HGNC:26820 and HGNC:9208) | -
RE2387 | (+)-alpha-tocopherol + H+ + NADPH(4-) + dioxygen → 13-hydroxy-alpha-tocopherol + H2O + NADP(3-) | cytoplasm | 1.14.13.30 | - | -
RE2383 | 13-hydroxy-alpha-tocopherol + H+ + 2 NADPH(4-) + 2 dioxygen → 13-carboxy-alpha-tocopherol + 3 H2O + 2 NADP(3-) | cytoplasm | 1.14.13.30 | - | -
RE2387 | (+)-alpha-tocopherol + H+ + NADPH(4-) + dioxygen → 13-hydroxy-alpha-tocopherol + H2O + NADP(3-) | endoplasmic reticulum | 1.14.13.30 | (HGNC:2615 and HGNC:9208) or (HGNC:2646 and HGNC:9208) or (HGNC:26820 and HGNC:9208) | -
RE2383 | 13-hydroxy-alpha-tocopherol + H+ + 2 NADPH(4-) + 2 dioxygen → 13-carboxy-alpha-tocopherol + 3 H2O + 2 NADP(3-) | endoplasmic reticulum | 1.14.13.30 | (HGNC:2615 and HGNC:9208) or (HGNC:2646 and HGNC:9208) or (HGNC:26820 and HGNC:9208) | -
RE2533 | peroxynitrite + CO2 ⇌ nitrosoperoxycarbonate | cytoplasm | - | - | -
RE2704 | gamma-tocopherol ⇌ gama-tocopheroxyl radical + H+ + 2 electron | cytoplasm | - | - | -
RE2705 | gama-tocopheroxyl radical + nitrite ⇌ 5-nitro-gama-tocopherol | cytoplasm | - | - | -
RE2948 | peroxynitrite + H+ + gamma-tocopherol ⇌ 5-nitro-gama-tocopherol + H2O | cytoplasm | - | - | -
RE3636 | gama-tocopheroxyl radical + H2O ⇌ 8alpha-hydroxy-gama-tocopherone + H+ | cytoplasm | - | - | -
RE3295 | 8alpha-hydroxy-gama-tocopherone ⇌ gama-tocopheryl quinone | cytoplasm | - | - | -
RE3440 | 13-hydroxy-gama-tocotrienol + H+ + 2 NADPH(4-) + 2 dioxygen → 13-carboxy-gama-tocotrienol + 3 H2O + 2 NADP(3-) | cytoplasm | 1.14.13.30 | - | -
RE3440 | 13-hydroxy-gama-tocotrienol + H+ + 2 NADPH(4-) + 2 dioxygen → 13-carboxy-gama-tocotrienol + 3 H2O + 2 NADP(3-) | endoplasmic reticulum | 1.14.13.30 | (HGNC:2615 and HGNC:9208) or (HGNC:2646 and HGNC:9208) or (HGNC:26820 and HGNC:9208) | -
RE3464 | alpha-tocotrienol + H+ + NADPH(4-) + dioxygen → 13-hydroxy-alpha-tocotrienol + H2O + NADP(3-) | cytoplasm | 1.14.13.30 | - | -
RE3370 | 13-hydroxy-alpha-tocotrienol + H+ + 2 NADPH(4-) + 2 dioxygen → 13-carboxy-alpha-tocotrienol + 3 H2O + 2 NADP(3-) | cytoplasm | 1.14.13.30 | - | -
RE3464 | alpha-tocotrienol + H+ + NADPH(4-) + dioxygen → 13-hydroxy-alpha-tocotrienol + H2O + NADP(3-) | endoplasmic reticulum | 1.14.13.30 | (HGNC:2615 and HGNC:9208) or (HGNC:2646 and HGNC:9208) or (HGNC:26820 and HGNC:9208) | -
RE3370 | 13-hydroxy-alpha-tocotrienol + H+ + 2 NADPH(4-) + 2 dioxygen → 13-carboxy-alpha-tocotrienol + 3 H2O + 2 NADP(3-) | endoplasmic reticulum | 1.14.13.30 | (HGNC:2615 and HGNC:9208) or (HGNC:2646 and HGNC:9208) or (HGNC:26820 and HGNC:9208) | -

Subsystem: Vitamin E metabolism